Biosynthesis of amino acids - Sphaerochaeta associata
KEGG pathway sass01230
Organism: Sphaerochaeta associata (Prokaryotes > Bacteria > Spirochaetota > Sphaerochaeta)
Derived from the reference map by orthology, which does not show that the pathway is active here.
Class: Pathway map

This map presents a modular architecture of the biosynthesis pathways of twenty amino acids, which may be viewed as consisting of the core part and its extensions. The core part is the KEGG module for conversion of three-carbon compounds from glyceraldehyde-3P to pyruvate, together with the pathways around serine and glycine. This KEGG module is the most conserved one in the KEGG MODULE database and is found in almost all the completely sequenced genomes. The extensions are the pathways containing the reaction modules RM001, RM033, RM032, and RM002 for biosynthesis of branched-chain amino acids (left) and basic amino acids (bottom), and the pathways for biosynthesis of histidine and aromatic amino acids (top right). It is interesting to note that the so-called essential amino acids that cannot be synthesized in human and other organisms generally appear in these extensions. Furthermore, the bottom extension of basic amino acids appears to be most divergent containing multiple pathways for lysine biosynthesis and multiple gene sets for arginine biosynthesis.

Valine/isoleucine biosynthesis, pyruvate => valine / 2-oxobutanoate => isoleucine (module M00019, complete in this genome):
Step 1: Pyruvate => (S)-2-Acetolactate. (S)-2-Acetolactate + CO2 <=> 2 Pyruvate (R00226, EC 2.2.1.6). Catalysed by acetolactate synthase I/II/III large subunit: ilvB (MUG09_05455); acetolactate synthase I/III small subunit: ilvN (MUG09_05415).
Step 2: (S)-2-Acetolactate <=> 3-Hydroxy-3-methyl-2-oxobutanoic acid (R05071, EC 1.1.1.86). Catalysed by ketol-acid reductoisomerase: ilvC (MUG09_05420).
Step 3: 3-Hydroxy-3-methyl-2-oxobutanoic acid => (R)-2,3-Dihydroxy-3-methylbutanoate. (R)-2,3-Dihydroxy-3-methylbutanoate + NADP+ <=> 3-Hydroxy-3-methyl-2-oxobutanoic acid + NADPH + H+ (R04440, EC 1.1.1.86). Catalysed by ketol-acid reductoisomerase: ilvC.
  Alternative to steps 2-3: (S)-2-Acetolactate => (R)-2,3-Dihydroxy-3-methylbutanoate. (R)-2,3-Dihydroxy-3-methylbutanoate + NADP+ <=> (S)-2-Acetolactate + NADPH + H+ (R04439, EC 1.1.1.86). Catalysed by ketol-acid reductoisomerase: ilvC.
Step 4: (R)-2,3-Dihydroxy-3-methylbutanoate => 3-Methyl-2-oxobutanoic acid. (R)-2,3-Dihydroxy-3-methylbutanoate <=> 3-Methyl-2-oxobutanoic acid + H2O (R04441, EC 4.2.1.9). Catalysed by dihydroxy-acid dehydratase: ilvD (MUG09_05450).
Step 5: 3-Methyl-2-oxobutanoic acid <=> L-Valine. L-Valine + 2-Oxoglutarate <=> 3-Methyl-2-oxobutanoic acid + L-Glutamate (R01214, EC 2.6.1.42). Catalysed by branched-chain amino acid aminotransferase: MUG09_04815, MUG09_05760.
Step 6: New starting compound: 2-Oxobutanoate => (S)-2-Aceto-2-hydroxybutanoate. Pyruvate + 2-Oxobutanoate <=> (S)-2-Aceto-2-hydroxybutanoate + CO2 (R08648, EC 2.2.1.6). Catalysed by acetolactate synthase I/II/III large subunit: ilvB; acetolactate synthase I/III small subunit: ilvN.
Step 7: (S)-2-Aceto-2-hydroxybutanoate <=> (R)-3-Hydroxy-3-methyl-2-oxopentanoate (R05069, EC 1.1.1.86). Catalysed by ketol-acid reductoisomerase: ilvC.
Step 8: (R)-3-Hydroxy-3-methyl-2-oxopentanoate => (R)-2,3-Dihydroxy-3-methylpentanoate. (R)-2,3-Dihydroxy-3-methylpentanoate + NADP+ <=> (R)-3-Hydroxy-3-methyl-2-oxopentanoate + NADPH + H+ (R05068, EC 1.1.1.86). Catalysed by ketol-acid reductoisomerase: ilvC.
Step 9: (R)-2,3-Dihydroxy-3-methylpentanoate => (S)-3-Methyl-2-oxopentanoic acid. (R)-2,3-Dihydroxy-3-methylpentanoate <=> (S)-3-Methyl-2-oxopentanoic acid + H2O (R05070, EC 4.2.1.9). Catalysed by dihydroxy-acid dehydratase: ilvD.
Step 10: (S)-3-Methyl-2-oxopentanoic acid <=> L-Isoleucine. L-Isoleucine + 2-Oxoglutarate <=> (S)-3-Methyl-2-oxopentanoic acid + L-Glutamate (R02199, EC 2.6.1.42). Catalysed by branched-chain amino acid aminotransferase: MUG09_04815, MUG09_05760.

Histidine biosynthesis, PRPP => histidine (module M00026, complete in this genome):
Step 1: 5-Phospho-alpha-D-ribose 1-diphosphate => 1-(5-Phospho-D-ribosyl)-ATP. 1-(5-Phospho-D-ribosyl)-ATP + Diphosphate <=> ATP + 5-Phospho-alpha-D-ribose 1-diphosphate (R01071, EC 2.4.2.17). Catalysed by ATP phosphoribosyltransferase: hisG (MUG09_03935).
Step 2: 1-(5-Phospho-D-ribosyl)-ATP => Phosphoribosyl-AMP. 1-(5-Phospho-D-ribosyl)-ATP + H2O <=> Phosphoribosyl-AMP + Diphosphate (R04035, EC 3.6.1.31). Catalysed by phosphoribosyl-AMP cyclohydrolase / phosphoribosyl-ATP pyrophosphohydrolase: hisIE (MUG09_03970).
Step 3: Phosphoribosyl-AMP => 5-(5-Phospho-D-ribosylaminoformimino)-1-(5-phosphoribosyl)-imidazole-4-carboxamide. Phosphoribosyl-AMP + H2O <=> 5-(5-Phospho-D-ribosylaminoformimino)-1-(5-phosphoribosyl)-imidazole-4-carboxamide (R04037, EC 3.5.4.19). Catalysed by phosphoribosyl-AMP cyclohydrolase / phosphoribosyl-ATP pyrophosphohydrolase: hisIE.
Step 4: 5-(5-Phospho-D-ribosylaminoformimino)-1-(5-phosphoribosyl)-imidazole-4-carboxamide <=> N-(5'-Phospho-D-1'-ribulosylformimino)-5-amino-1-(5''-phospho-D-ribosyl)-4-imidazolecarboxamide (R04640, EC 5.3.1.16). Catalysed by phosphoribosylformimino-5-aminoimidazole carboxamide ribotide isomerase: hisA (MUG09_03960).
Step 5: N-(5'-Phospho-D-1'-ribulosylformimino)-5-amino-1-(5''-phospho-D-ribosyl)-4-imidazolecarboxamide => D-erythro-1-(Imidazol-4-yl)glycerol 3-phosphate. N-(5'-Phospho-D-1'-ribulosylformimino)-5-amino-1-(5''-phospho-D-ribosyl)-4-imidazolecarboxamide + L-Glutamine <=> D-erythro-1-(Imidazol-4-yl)glycerol 3-phosphate + 1-(5'-Phosphoribosyl)-5-amino-4-imidazolecarboxamide + L-Glutamate (R04558, EC 4.3.2.10). Catalysed by imidazole glycerol-phosphate synthase subunit HisF: hisF (MUG09_03965); imidazole glycerol-phosphate synthase subunit HisH: hisH (MUG09_03955).
Step 6: D-erythro-1-(Imidazol-4-yl)glycerol 3-phosphate => 3-(Imidazol-4-yl)-2-oxopropyl phosphate. D-erythro-1-(Imidazol-4-yl)glycerol 3-phosphate <=> 3-(Imidazol-4-yl)-2-oxopropyl phosphate + H2O (R03457, EC 4.2.1.19). Catalysed by imidazoleglycerol-phosphate dehydratase / histidinol-phosphatase: hisB (MUG09_03950).
Step 7: 3-(Imidazol-4-yl)-2-oxopropyl phosphate => L-Histidinol phosphate. L-Histidinol phosphate + 2-Oxoglutarate <=> 3-(Imidazol-4-yl)-2-oxopropyl phosphate + L-Glutamate (R03243, EC 2.6.1.9). Catalysed by histidinol-phosphate aminotransferase: hisC (MUG09_03945).
Step 8: L-Histidinol phosphate => L-Histidinol. L-Histidinol phosphate + H2O <=> L-Histidinol + Orthophosphate (R03013, EC 3.1.3.15). Catalysed by imidazoleglycerol-phosphate dehydratase / histidinol-phosphatase: hisB; histidinol-phosphatase (PHP family): MUG09_03775.
Step 9: L-Histidinol => L-Histidinal. L-Histidinol + NAD+ <=> L-Histidinal + NADH + H+ (R03012, EC 1.1.1.23). Catalysed by histidinol dehydrogenase: hisD (MUG09_03940).
Step 10: L-Histidinal => L-Histidine. L-Histidinal + H2O + NAD+ <=> L-Histidine + NADH + H+ (R01163, EC 1.1.1.23). Catalysed by histidinol dehydrogenase: hisD.

Shikimate pathway, phosphoenolpyruvate + erythrose-4P => chorismate (module M00022, complete in this genome):
Step 1: Phosphoenolpyruvate + D-Erythrose 4-phosphate => 2-Dehydro-3-deoxy-D-arabino-heptonate 7-phosphate. Phosphoenolpyruvate + D-Erythrose 4-phosphate + H2O <=> 2-Dehydro-3-deoxy-D-arabino-heptonate 7-phosphate + Orthophosphate (R01826, EC 2.5.1.54). Catalysed by 3-deoxy-7-phosphoheptulonate synthase: MUG09_09745; 3-deoxy-7-phosphoheptulonate synthase: aroF (MUG09_00190).
Step 2: 2-Dehydro-3-deoxy-D-arabino-heptonate 7-phosphate => 3-Dehydroquinate. 2-Dehydro-3-deoxy-D-arabino-heptonate 7-phosphate <=> 3-Dehydroquinate + Orthophosphate (R03083, EC 4.2.3.4). Catalysed by 3-dehydroquinate synthase: MUG09_07405.
Step 3: 3-Dehydroquinate => 3-Dehydroshikimate. 3-Dehydroquinate <=> 3-Dehydroshikimate + H2O (R03084, EC 4.2.1.10). Catalysed by 3-dehydroquinate dehydratase / shikimate dehydrogenase: aroE (MUG09_06840).
Step 4: 3-Dehydroshikimate => Shikimate. Shikimate + NADP+ <=> 3-Dehydroshikimate + NADPH + H+ (R02413, EC 1.1.1.25). Catalysed by 3-dehydroquinate dehydratase / shikimate dehydrogenase: aroE.
Step 5: Shikimate => Shikimate 3-phosphate. ATP + Shikimate <=> ADP + Shikimate 3-phosphate (R02412, EC 2.7.1.71). Catalysed by shikimate kinase: MUG09_06860.
Step 6: Shikimate 3-phosphate => 5-O-(1-Carboxyvinyl)-3-phosphoshikimate. Phosphoenolpyruvate + Shikimate 3-phosphate <=> Orthophosphate + 5-O-(1-Carboxyvinyl)-3-phosphoshikimate (R03460, EC 2.5.1.19). Catalysed by 3-phosphoshikimate 1-carboxyvinyltransferase: aroA (MUG09_07560).
Step 7: 5-O-(1-Carboxyvinyl)-3-phosphoshikimate => Chorismate. 5-O-(1-Carboxyvinyl)-3-phosphoshikimate <=> Chorismate + Orthophosphate (R01714, EC 4.2.3.5). Catalysed by chorismate synthase: aroC (MUG09_06855).

Glycolysis, core module involving three-carbon compounds (module M00002, complete in this genome):
Step 1: Glycerone phosphate <=> D-Glyceraldehyde 3-phosphate. D-Glyceraldehyde 3-phosphate <=> Glycerone phosphate (R01015, EC 5.3.1.1). Catalysed by triosephosphate isomerase (TIM): tpiA (MUG09_07970).
Step 2: D-Glyceraldehyde 3-phosphate <=> 3-Phospho-D-glyceroyl phosphate. D-Glyceraldehyde 3-phosphate + Orthophosphate + NAD+ <=> 3-Phospho-D-glyceroyl phosphate + NADH + H+ (R01061, EC 1.2.1.12, 1.2.1.59). Catalysed by glyceraldehyde 3-phosphate dehydrogenase (phosphorylating): gap (MUG09_07980); glyceraldehyde-3-phosphate dehydrogenase (NAD(P)+) (phosphorylating): MUG09_02790. Alternatively: D-Glyceraldehyde 3-phosphate + Orthophosphate + NADP+ <=> 3-Phospho-D-glyceroyl phosphate + NADPH + H+ (R01063, EC 1.2.1.59). Catalysed by glyceraldehyde-3-phosphate dehydrogenase (NAD(P)+) (phosphorylating): MUG09_02790.
Step 3: 3-Phospho-D-glyceroyl phosphate <=> 3-Phospho-D-glycerate. ATP + 3-Phospho-D-glycerate <=> ADP + 3-Phospho-D-glyceroyl phosphate (R01512, EC 2.7.2.3). Catalysed by phosphoglycerate kinase: MUG09_02785, MUG09_07975.
Step 4: 3-Phospho-D-glycerate <=> 2-Phospho-D-glycerate. 2-Phospho-D-glycerate <=> 3-Phospho-D-glycerate (R01518, EC 5.4.2.12). Catalysed by 2,3-bisphosphoglycerate-independent phosphoglycerate mutase: gpmI (MUG09_00130).
Step 5: 2-Phospho-D-glycerate <=> Phosphoenolpyruvate. 2-Phospho-D-glycerate <=> Phosphoenolpyruvate + H2O (R00658, EC 4.2.1.11). Catalysed by enolase 1/2/3: eno (MUG09_01135), eno (MUG09_12375).
Step 6: Phosphoenolpyruvate => Pyruvate. ATP + Pyruvate <=> ADP + Phosphoenolpyruvate (R00200, EC 2.7.1.40). Catalysed by pyruvate kinase: pyk (MUG09_14785).

Threonine biosynthesis, aspartate => homoserine => threonine (module M00018, complete in this genome):
Step 1: L-Aspartate => 4-Phospho-L-aspartate. ATP + L-Aspartate <=> ADP + 4-Phospho-L-aspartate (R00480, EC 2.7.2.4). Catalysed by aspartate kinase: MUG09_04865; bifunctional aspartokinase / homoserine dehydrogenase 1: thrA (MUG09_09565).
Step 2: 4-Phospho-L-aspartate => L-Aspartate 4-semialdehyde. L-Aspartate 4-semialdehyde + Orthophosphate + NADP+ <=> 4-Phospho-L-aspartate + NADPH + H+ (R02291, EC 1.2.1.11). Catalysed by aspartate-semialdehyde dehydrogenase: MUG09_06225, asd (MUG09_14595).
Step 3: L-Aspartate 4-semialdehyde => L-Homoserine. L-Homoserine + NAD+ <=> L-Aspartate 4-semialdehyde + NADH + H+ (R01773, EC 1.1.1.3). Catalysed by bifunctional aspartokinase / homoserine dehydrogenase 1: thrA. Alternatively: L-Homoserine + NADP+ <=> L-Aspartate 4-semialdehyde + NADPH + H+ (R01775, EC 1.1.1.3). Catalysed by bifunctional aspartokinase / homoserine dehydrogenase 1: thrA.
Step 4: L-Homoserine => O-Phospho-L-homoserine. ATP + L-Homoserine <=> ADP + O-Phospho-L-homoserine (R01771, EC 2.7.1.39). Catalysed by phosphoserine / homoserine phosphotransferase: thrH (MUG09_05080).
Step 5: O-Phospho-L-homoserine => L-Threonine. O-Phospho-L-homoserine + H2O <=> L-Threonine + Orthophosphate (R01466, EC 4.2.3.1). Catalysed by threonine synthase: thrC (MUG09_09560), MUG09_10070.

Ornithine biosynthesis, glutamate => ornithine (module M00028, complete in this genome):
Step 1: L-Glutamate => N-Acetyl-L-glutamate. Acetyl-CoA + L-Glutamate <=> CoA + N-Acetyl-L-glutamate (R00259, EC 2.3.1.1). Catalysed by glutamate N-acetyltransferase / amino-acid N-acetyltransferase: argJ (MUG09_00600).
Step 2: N-Acetyl-L-glutamate => N-Acetyl-L-glutamate 5-phosphate. ATP + N-Acetyl-L-glutamate <=> ADP + N-Acetyl-L-glutamate 5-phosphate (R02649, EC 2.7.2.8). Catalysed by acetylglutamate kinase: argB (MUG09_00605).
Step 3: N-Acetyl-L-glutamate 5-phosphate => N-Acetyl-L-glutamate 5-semialdehyde. N-Acetyl-L-glutamate 5-semialdehyde + Orthophosphate + NADP+ <=> N-Acetyl-L-glutamate 5-phosphate + NADPH + H+ (R03443, EC 1.2.1.38). Catalysed by N-acetyl-gamma-glutamyl-phosphate reductase: argC (MUG09_00595).
Step 4: N-Acetyl-L-glutamate 5-semialdehyde => N-Acetylornithine. N-Acetylornithine + 2-Oxoglutarate <=> N-Acetyl-L-glutamate 5-semialdehyde + L-Glutamate (R02283, EC 2.6.1.11). Catalysed by acetylornithine/N-succinyldiaminopimelate aminotransferase: MUG09_00610.
Step 5: N-Acetylornithine => L-Ornithine. N-Acetylornithine + L-Glutamate <=> L-Ornithine + N-Acetyl-L-glutamate (R02282, EC 2.3.1.35). Catalysed by glutamate N-acetyltransferase / amino-acid N-acetyltransferase: argJ.

Pentose phosphate pathway, non-oxidative phase, fructose-6P => ribose-5P (module M00007, complete in this genome):
Step 1: D-Fructose 6-phosphate + D-Glyceraldehyde 3-phosphate <=> D-Erythrose 4-phosphate + D-Xylulose 5-phosphate (R01067, EC 2.2.1.1). Catalysed by transketolase: MUG09_00265, MUG09_00270, MUG09_02965, MUG09_02970, MUG09_04185, MUG09_12465, MUG09_12470, tkt (MUG09_14335), MUG09_15755, MUG09_15760, MUG09_15875, MUG09_15880.
Step 2: D-Erythrose 4-phosphate + D-Fructose 6-phosphate <=> Sedoheptulose 7-phosphate + D-Glyceraldehyde 3-phosphate. Sedoheptulose 7-phosphate + D-Glyceraldehyde 3-phosphate <=> D-Erythrose 4-phosphate + D-Fructose 6-phosphate (R08575, EC 2.2.1.2). Catalysed by transaldolase: MUG09_00290.
Step 3: Sedoheptulose 7-phosphate + D-Glyceraldehyde 3-phosphate <=> D-Ribose 5-phosphate + D-Xylulose 5-phosphate (R01641, EC 2.2.1.1). Catalysed by transketolase: MUG09_00265, MUG09_00270, MUG09_02965, MUG09_02970, MUG09_04185, MUG09_12465, MUG09_12470, tkt, MUG09_15755, MUG09_15760, MUG09_15875, MUG09_15880.
Step 4: D-Xylulose 5-phosphate <=> D-Ribulose 5-phosphate. D-Ribulose 5-phosphate <=> D-Xylulose 5-phosphate (R01529, EC 5.1.3.1). Catalysed by ribulose-phosphate 3-epimerase: MUG09_00395, rpe (MUG09_07690).
Step 5: D-Ribulose 5-phosphate <=> D-Ribose 5-phosphate. D-Ribose 5-phosphate <=> D-Ribulose 5-phosphate (R01056, EC 5.3.1.6). Catalysed by ribose 5-phosphate isomerase B: MUG09_11555, MUG09_12475.

Serine biosynthesis, glycerate-3P => serine (module M00020, complete in this genome):
Step 1: 3-Phospho-D-glycerate <=> 3-Phosphonooxypyruvate. 3-Phospho-D-glycerate + NAD+ <=> 3-Phosphonooxypyruvate + NADH + H+ (R01513, EC 1.1.1.95). Catalysed by D-3-phosphoglycerate dehydrogenase / 2-oxoglutarate reductase: MUG09_04240, MUG09_09220.
Step 2: 3-Phosphonooxypyruvate <=> O-Phospho-L-serine. O-Phospho-L-serine + 2-Oxoglutarate <=> 3-Phosphonooxypyruvate + L-Glutamate (R04173, EC 2.6.1.52). Catalysed by phosphoserine aminotransferase: serC (MUG09_09215).
Step 3: O-Phospho-L-serine => L-Serine. O-Phospho-L-serine + H2O <=> L-Serine + Orthophosphate (R00582, EC 3.1.3.3). Catalysed by phosphoserine / homoserine phosphotransferase: thrH.

Proline biosynthesis, glutamate => proline (module M00015, complete in this genome):
Step 1: L-Glutamate => L-Glutamyl 5-phosphate. ATP + L-Glutamate <=> ADP + L-Glutamyl 5-phosphate (R00239, EC 2.7.2.11). Catalysed by glutamate 5-kinase: proB (MUG09_09975).
Step 2: L-Glutamyl 5-phosphate => L-Glutamate 5-semialdehyde. L-Glutamate 5-semialdehyde + Orthophosphate + NADP+ <=> L-Glutamyl 5-phosphate + NADPH + H+ (R03313, EC 1.2.1.41). Catalysed by glutamate-5-semialdehyde dehydrogenase: MUG09_09980.
Step 3: L-Glutamate 5-semialdehyde => (S)-1-Pyrroline-5-carboxylate. L-Glutamate 5-semialdehyde <=> (S)-1-Pyrroline-5-carboxylate + H2O (R03314). Non-enzymatic.
Step 4: (S)-1-Pyrroline-5-carboxylate => L-Proline. L-Proline + NADP+ <=> (S)-1-Pyrroline-5-carboxylate + NADPH + H+ (R01251, EC 1.5.1.2). Catalysed by pyrroline-5-carboxylate reductase: proC (MUG09_09945).

Arginine biosynthesis, ornithine => arginine (module M00844, complete in this genome):
Step 1: Carbamoyl phosphate + L-Ornithine => L-Citrulline. Carbamoyl phosphate + L-Ornithine <=> Orthophosphate + L-Citrulline (R01398, EC 2.1.3.3). Catalysed by ornithine carbamoyltransferase: argF (MUG09_15375).
Step 2: L-Citrulline + L-Aspartate => N-(L-Arginino)succinate. ATP + L-Citrulline + L-Aspartate <=> AMP + Diphosphate + N-(L-Arginino)succinate (R01954, EC 6.3.4.5). Catalysed by argininosuccinate synthase: MUG09_06720.
Step 3: N-(L-Arginino)succinate => L-Arginine + Fumarate. N-(L-Arginino)succinate <=> Fumarate + L-Arginine (R01086, EC 4.3.2.1). Catalysed by argininosuccinate lyase: argH (MUG09_10855).

Cysteine biosynthesis, serine => cysteine (module M00021, complete in this genome):
Step 1: L-Serine => O-Acetyl-L-serine. L-Serine + Acetyl-CoA <=> O-Acetyl-L-serine + CoA (R00586, EC 2.3.1.30). Catalysed by serine O-acetyltransferase: MUG09_10630.
Step 2: O-Acetyl-L-serine + Hydrogen sulfide => L-Cysteine. O-Acetyl-L-serine + Hydrogen sulfide <=> L-Cysteine + Acetate (R00897, EC 2.5.1.47). Catalysed by cysteine synthase: MUG09_10065.

Citrate cycle, first carbon oxidation, oxaloacetate => 2-oxoglutarate (module M00010, complete in this genome):
Step 1: Oxaloacetate + Acetyl-CoA => Citrate. Citrate + CoA <=> Acetyl-CoA + H2O + Oxaloacetate (R00351, EC 2.3.3.1). Catalysed by citrate synthase: MUG09_06705.
Step 2: Citrate => Isocitrate. Reaction R01325 then R01900 or R01324. No gene is listed for this step.
Step 3: Isocitrate => 2-Oxoglutarate. Isocitrate + NADP+ <=> Oxalosuccinate + NADPH + H+ (R01899, EC 1.1.1.42). Catalysed by isocitrate dehydrogenase: icd (MUG09_06695). Then: Oxalosuccinate <=> 2-Oxoglutarate + CO2 (R00268, EC 1.1.1.42). Catalysed by isocitrate dehydrogenase: icd. Alternatively: Isocitrate + NADP+ <=> 2-Oxoglutarate + CO2 + NADPH + H+ (R00267, EC 1.1.1.42). Catalysed by isocitrate dehydrogenase: icd.

Methionine biosynthesis, aspartate => homoserine => methionine (module M00017, partly present):
Step 1: L-Aspartate => 4-Phospho-L-aspartate. Reaction R00480 (MUG09_04865, thrA), as in step 1 of module M00018.
Step 2: 4-Phospho-L-aspartate => L-Aspartate 4-semialdehyde. Reaction R02291 (MUG09_06225, asd), as in step 2 of module M00018.
Step 3: L-Aspartate 4-semialdehyde => L-Homoserine. Reaction R01773 (thrA), as in step 3 of module M00018. Alternatively: Reaction R01775 (thrA), as in step 3 of module M00018.
Step 4: L-Homoserine => O-Succinyl-L-homoserine. Succinyl-CoA + L-Homoserine <=> CoA + O-Succinyl-L-homoserine (R01777, EC 2.3.1.46). Catalysed by homoserine O-succinyltransferase/O-acetyltransferase: metA (MUG09_09650).
Step 5: O-Succinyl-L-homoserine => L-Cystathionine. Reaction R03260. No gene is listed for this step.
Step 6: From the product of step 3: L-Homoserine => O-Phospho-L-homoserine. Reaction R01771 (thrH), as in step 4 of module M00018.
Step 7: O-Phospho-L-homoserine => L-Cystathionine. Reaction R13363. No gene is listed for this step.
Step 8: L-Cystathionine => L-Homocysteine. L-Cystathionine + H2O <=> L-Homocysteine + Ammonia + Pyruvate (R01286, EC 4.4.1.13). Catalysed by cysteine-S-conjugate beta-lyase: MUG09_12195.
Step 9: L-Homocysteine => L-Methionine. 5-Methyltetrahydrofolate + L-Homocysteine <=> Tetrahydrofolate + L-Methionine (R00946, EC 2.1.1.13). Catalysed by 5-methyltetrahydrofolate--homocysteine methyltransferase: metH (MUG09_00175).

Lysine biosynthesis, DAP aminotransferase pathway, aspartate => lysine (module M00527, partly present):
Step 1: L-Aspartate => 4-Phospho-L-aspartate. Reaction R00480 (MUG09_04865, thrA), as in step 1 of module M00018.
Step 2: 4-Phospho-L-aspartate => L-Aspartate 4-semialdehyde. Reaction R02291 (MUG09_06225, asd), as in step 2 of module M00018.
Step 3: L-Aspartate 4-semialdehyde => (2S,4S)-4-Hydroxy-2,3,4,5-tetrahydrodipicolinate. L-Aspartate 4-semialdehyde + Pyruvate <=> (2S,4S)-4-Hydroxy-2,3,4,5-tetrahydrodipicolinate + H2O (R10147, EC 4.3.3.7). Catalysed by 4-hydroxy-tetrahydrodipicolinate synthase: MUG09_00930, MUG09_04255, dapA (MUG09_06260), dapA (MUG09_06275), MUG09_09280, MUG09_14480.
Step 4: (2S,4S)-4-Hydroxy-2,3,4,5-tetrahydrodipicolinate => 2,3,4,5-Tetrahydrodipicolinate. 2,3,4,5-Tetrahydrodipicolinate + NAD+ + H2O <=> (2S,4S)-4-Hydroxy-2,3,4,5-tetrahydrodipicolinate + NADH + H+ (R04198, EC 1.17.1.8). Catalysed by 4-hydroxy-tetrahydrodipicolinate reductase: dapB (MUG09_06255), dapB (MUG09_06270). Alternatively: 2,3,4,5-Tetrahydrodipicolinate + NADP+ + H2O <=> (2S,4S)-4-Hydroxy-2,3,4,5-tetrahydrodipicolinate + NADPH + H+ (R04199, EC 1.17.1.8). Catalysed by 4-hydroxy-tetrahydrodipicolinate reductase: dapB.
Step 5: 2,3,4,5-Tetrahydrodipicolinate => LL-2,6-Diaminoheptanedioate. LL-2,6-Diaminoheptanedioate + 2-Oxoglutarate <=> 2,3,4,5-Tetrahydrodipicolinate + L-Glutamate + H2O (R07613, EC 2.6.1.83). Catalysed by LL-diaminopimelate aminotransferase: MUG09_06280.
Step 6: LL-2,6-Diaminoheptanedioate => meso-2,6-Diaminoheptanedioate. Reaction R02735. No gene is listed for this step.
Step 7: meso-2,6-Diaminoheptanedioate => L-Lysine. meso-2,6-Diaminoheptanedioate <=> L-Lysine + CO2 (R00451, EC 4.1.1.20). Catalysed by diaminopimelate decarboxylase: MUG09_06285.

Isoleucine biosynthesis, pyruvate => 2-oxobutanoate (module M00535, partly present):
Step 1: Pyruvate => (R)-2-Methylmalate. Reaction R07399. No gene is listed for this step.
Step 2: (R)-2-Methylmalate => 2-Methylmaleate. (R)-2-Methylmalate <=> 2-Methylmaleate + H2O (R03896, EC 4.2.1.35). Catalysed by 3-isopropylmalate/(R)-2-methylmalate dehydratase large subunit: leuC (MUG09_05435); 3-isopropylmalate/(R)-2-methylmalate dehydratase small subunit: leuD (MUG09_05440).
Step 3: 2-Methylmaleate => D-erythro-3-Methylmalate. 2-Methylmaleate + H2O <=> D-erythro-3-Methylmalate (R03898, EC 4.2.1.35). Catalysed by 3-isopropylmalate/(R)-2-methylmalate dehydratase large subunit: leuC; 3-isopropylmalate/(R)-2-methylmalate dehydratase small subunit: leuD.
Step 4: D-erythro-3-Methylmalate => 2-Oxobutanoate. 2-Oxobutanoate + CO2 + NADH + H+ <=> D-erythro-3-Methylmalate + NAD+ (R00994, EC 1.1.1.85). Catalysed by 3-isopropylmalate dehydrogenase: leuB (MUG09_05445).

Formaldehyde assimilation, ribulose monophosphate pathway (module M00345, partly present):
Step 1: D-Ribulose 5-phosphate + Formaldehyde <=> D-arabino-Hex-3-ulose 6-phosphate. Reaction R05338. No gene is listed for this step.
Step 2: D-arabino-Hex-3-ulose 6-phosphate <=> D-Fructose 6-phosphate. Reaction R05339. No gene is listed for this step.
Step 3: D-Fructose 6-phosphate <=> D-Fructose 1,6-bisphosphate. ATP + D-Fructose 6-phosphate <=> ADP + D-Fructose 1,6-bisphosphate (R00756, EC 2.7.1.11). Catalysed by 6-phosphofructokinase 1: MUG09_15565.
Step 4: D-Fructose 1,6-bisphosphate <=> D-Glyceraldehyde 3-phosphate. D-Fructose 1,6-bisphosphate <=> Glycerone phosphate + D-Glyceraldehyde 3-phosphate (R01068, EC 4.1.2.13). Catalysed by fructose-bisphosphate aldolase, class II: MUG09_10150, MUG09_16185, MUG09_16280.

Further reactions:
  N-Succinyl-2-L-amino-6-oxoheptanedioate => N-Succinyl-LL-2,6-diaminoheptanedioate. N-Succinyl-LL-2,6-diaminoheptanedioate + 2-Oxoglutarate <=> N-Succinyl-2-L-amino-6-oxoheptanedioate + L-Glutamate (R04475, EC 2.6.1.17). Catalysed by acetylornithine/N-succinyldiaminopimelate aminotransferase: MUG09_00610.
  L-Methionine => S-Adenosyl-L-methionine. Orthophosphate + Diphosphate + S-Adenosyl-L-methionine <=> ATP + L-Methionine + H2O (R00177, EC 2.5.1.6). Catalysed by S-adenosylmethionine synthetase: metK (MUG09_00055), metK (MUG09_11080).
  S-Adenosyl-L-homocysteine => S-Ribosyl-L-homocysteine. S-Adenosyl-L-homocysteine + H2O <=> S-Ribosyl-L-homocysteine + Adenine (R00194, EC 3.2.2.9). Catalysed by adenosylhomocysteine nucleosidase: MUG09_11480.
  Indoleglycerol phosphate => L-Tryptophan. L-Serine + Indoleglycerol phosphate <=> L-Tryptophan + D-Glyceraldehyde 3-phosphate + H2O (R02722, EC 4.2.1.20). Catalysed by tryptophan synthase beta chain: trpB (MUG09_12100).
  Chorismate <=> Prephenate (R01715, EC 5.4.99.5). Catalysed by chorismate mutase: aroH (MUG09_07540).
  Phenylpyruvate => L-Phenylalanine. L-Phenylalanine + 2-Oxoglutarate <=> Phenylpyruvate + L-Glutamate (R00694, EC 2.6.1.1, 2.6.1.9). Catalysed by aspartate aminotransferase: MUG09_10840; histidinol-phosphate aminotransferase: hisC.
  3-(4-Hydroxyphenyl)pyruvate => L-Tyrosine. L-Tyrosine + 2-Oxoglutarate <=> 3-(4-Hydroxyphenyl)pyruvate + L-Glutamate (R00734, EC 2.6.1.1, 2.6.1.9). Catalysed by aspartate aminotransferase: MUG09_10840; histidinol-phosphate aminotransferase: hisC.
  D-Ribose 5-phosphate => 5-Phospho-alpha-D-ribose 1-diphosphate. ATP + D-Ribose 5-phosphate <=> AMP + 5-Phospho-alpha-D-ribose 1-diphosphate (R01049, EC 2.7.6.1). Catalysed by ribose-phosphate pyrophosphokinase: prs (MUG09_10845).
  L-Aspartate 4-semialdehyde => L-2,4-Diaminobutanoate. L-Glutamate + L-Aspartate 4-semialdehyde <=> 2-Oxoglutarate + L-2,4-Diaminobutanoate (R06977, EC 2.6.1.76). Catalysed by diaminobutyrate-2-oxoglutarate transaminase: MUG09_08825.
  Pyruvate => Oxaloacetate. ATP + Pyruvate + HCO3- <=> ADP + Orthophosphate + Oxaloacetate (R00344, EC 6.4.1.1). Catalysed by pyruvate carboxylase subunit B: MUG09_03230.
  3-Methyl-2-oxobutanoic acid => alpha-Isopropylmalate. alpha-Isopropylmalate + CoA <=> Acetyl-CoA + 3-Methyl-2-oxobutanoic acid + H2O (R01213, EC 2.3.3.13). Catalysed by 2-isopropylmalate synthase: MUG09_05425, cimA (MUG09_05430).
  alpha-Isopropylmalate => (2R,3S)-3-Isopropylmalate. (2R,3S)-3-Isopropylmalate <=> alpha-Isopropylmalate (R10170, EC 4.2.1.33). Catalysed by 3-isopropylmalate/(R)-2-methylmalate dehydratase large subunit: leuC; 3-isopropylmalate/(R)-2-methylmalate dehydratase small subunit: leuD.
  (2R,3S)-3-Isopropylmalate => 4-Methyl-2-oxopentanoate. (2R,3S)-3-Isopropylmalate + NAD+ <=> 4-Methyl-2-oxopentanoate + CO2 + NADH + H+ (R10052, EC 1.1.1.85). Catalysed by 3-isopropylmalate dehydrogenase: leuB.
  L-Aspartate <=> Oxaloacetate. L-Aspartate + 2-Oxoglutarate <=> Oxaloacetate + L-Glutamate (R00355, EC 2.6.1.1). Catalysed by aspartate aminotransferase: MUG09_10840.
  L-Aspartate => L-Asparagine. ATP + L-Aspartate + Ammonia <=> AMP + Diphosphate + L-Asparagine (R00483, EC 6.3.1.1). Catalysed by aspartate--ammonia ligase: asnA (MUG09_06575).
  L-Aspartate => L-Asparagine. ATP + L-Aspartate + L-Glutamine + H2O <=> AMP + Diphosphate + L-Asparagine + L-Glutamate (R00578, EC 6.3.5.4). Catalysed by asparagine synthase (glutamine-hydrolysing): asnB (MUG09_00615).
  L-Glutamate => L-Glutamine. ATP + L-Glutamate + Ammonia <=> ADP + Orthophosphate + L-Glutamine (R00253, EC 6.3.1.2). Catalysed by glutamine synthetase: MUG09_00530, MUG09_00565, MUG09_06600.
  L-Glutamine => L-Glutamate. 2 L-Glutamate + NADP+ <=> L-Glutamine + 2-Oxoglutarate + NADPH + H+ (R00114, EC 1.4.1.13). Catalysed by glutamate synthase (NADPH) small chain: gltA (MUG09_11860).
  L-Threonine <=> Glycine. L-Threonine <=> Glycine + Acetaldehyde (R00751, EC 4.1.2.48). Catalysed by threonine aldolase: MUG09_12185.
  Glycine <=> L-Serine. 5,10-Methylenetetrahydrofolate + Glycine + H2O <=> Tetrahydrofolate + L-Serine (R00945, EC 2.1.2.1). Catalysed by glycine hydroxymethyltransferase: MUG09_11600.
  L-Serine => Pyruvate. L-Serine <=> Pyruvate + Ammonia (R00220, EC 4.3.1.17). Catalysed by L-serine dehydratase: MUG09_00205.
  (S)-1-Pyrroline-5-carboxylate => L-Proline. L-Proline + NAD+ <=> (S)-1-Pyrroline-5-carboxylate + NADH + H+ (R01248, EC 1.5.1.2). Catalysed by pyrroline-5-carboxylate reductase: proC.
  O-Phospho-L-serine => L-Cysteine. O-Phospho-L-serine + Hydrogen sulfide <=> L-Cysteine + Orthophosphate (R07274, EC 2.5.1.47). Catalysed by cysteine synthase: MUG09_10065.
  L-Histidinol => L-Histidine. L-Histidinol + 2 NAD+ + H2O <=> L-Histidine + 2 NADH + 2 H+ (R01158, EC 1.1.1.23). Catalysed by histidinol dehydrogenase: hisD.
  L-Leucine <=> 4-Methyl-2-oxopentanoate. L-Leucine + 2-Oxoglutarate <=> 4-Methyl-2-oxopentanoate + L-Glutamate (R01090, EC 2.6.1.42). Catalysed by branched-chain amino acid aminotransferase: MUG09_04815, MUG09_05760.

Modules complete in this genome:
  Valine/isoleucine biosynthesis, pyruvate => valine / 2-oxobutanoate => isoleucine (M00019)
  Serine biosynthesis, glycerate-3P => serine (M00020)
  Cysteine biosynthesis, serine => cysteine (M00021)
  Shikimate pathway, phosphoenolpyruvate + erythrose-4P => chorismate (M00022)
  Histidine biosynthesis, PRPP => histidine (M00026)
  Ornithine biosynthesis, glutamate => ornithine (M00028)
  Citrate cycle, first carbon oxidation, oxaloacetate => 2-oxoglutarate (M00010)
  Glycolysis, core module involving three-carbon compounds (M00002)
  PRPP biosynthesis, ribose-5P => PRPP (M00005)
  Pentose phosphate pathway, non-oxidative phase, fructose-6P => ribose-5P (M00007)
  Proline biosynthesis, glutamate => proline (M00015)
  Threonine biosynthesis, aspartate => homoserine => threonine (M00018)
  Leucine biosynthesis, 2-oxoisovalerate => 2-oxoisocaproate (M00432)
  Arginine biosynthesis, ornithine => arginine (M00844)
